Generated from BioCyc Pathway/Genome Database (bernardnguyen/RetSynth): arginomycin biosynthesis
Organism: an organism or community that the file does not name
4 reactions and 3 genes.

reaction | equation | compartment | EC | gene rule | PMID
RXN-15931 | 3-methylarginine + cytosinine + ATP => demethylarginomycin + ADP + phosphate + H+ | CCO-CYTOSOL | 6.3.2.- | G-34629 | -
RXN-15934 | demethylarginomycin + L-leucine + ATP => L-leucyl-demethylarginomycin + ADP + phosphate + H+ | CCO-CYTOSOL | 6.3.2.- | G-34631 | -
RXN-15933 | L-leucyl-demethylarginomycin + S-adenosyl-L-methionine => L-leucyl-arginomycin + S-adenosyl-L-homocysteine + H+ | CCO-CYTOSOL | 2.1.1.- | G-34632 | -
RXN-15932 | L-leucyl-arginomycin + H2O => arginomycin + L-leucine | CCO-CYTOSOL | 3.4.13.- | - | -

Genes: G-34629, G-34631, G-34632